One subsystem of Pseudomonas_aeruginosa_BLD16_1_SEED_model (liaochen1988/Source_code_for_Pseudomonas_Metabolomics_Paper), a genome-scale metabolic model of Pseudomonas aeruginosa: 4 reactions and 6 genes.
The model file names no subsystems; reactions are grouped by the subsystem or pathway that their identifiers have in BiGG, VMH, KEGG or MetaCyc, so a group may be only a fragment of its pathway.

reaction | equation | compartment | EC | gene rule | PMID
AMP sulfite acceptor oxidoreductase adenosine 5 phosphosulfate forming | APS + FADH2 → FAD + AMP + 2 H+ + Sulfite | cytosol_0 | 1.8.99.2 | fig|287.6642.peg.3250 and fig|287.6642.peg.3251 | -
thiosulfate:cyanide sulfurtranserase | HCN + H2S2O3 ⇌ H+ + Sulfite + Thiocyanate | cytosol_0 | 2.8.1.1 | fig|287.6642.peg.662 | -
hydrogen-sulfide:NADP+ oxidoreductase | 3 H2O + 3 NADP + H2S ⇌ 3 NADPH + 3 H+ + Sulfite | cytosol_0 | 1.8.1.2, 1.8.2.2 | (fig|287.6642.peg.898 or fig|287.6642.peg.3790) and unknown gene | -
adenosine 3 5 bisphosphate sulfite oxidized thioredoxin oxidoreductase 3 phosphoadenosine 5 phosphosulfate forming | 3-phosphoadenylylsulfate + trdrd → Adenosine 3-5-bisphosphate + H+ + Sulfite + trdox | cytosol_0 | 1.8.4.8 | unknown gene and fig|287.6642.peg.3973 | -

Genes: fig|287.6642.peg.3250, fig|287.6642.peg.3251, fig|287.6642.peg.662, fig|287.6642.peg.3973, fig|287.6642.peg.898, fig|287.6642.peg.3790

Subsystem: Sulfur metabolism